One subsystem of Lreu_ra_ke (Lactobacillus_reuteri_MM41A_GEM), a genome-scale metabolic model of Limosilactobacillus reuteri: 19 reactions and 16 genes.

1. UDP-glucose 4-epimerase;
   UDP-glucose ⇌ UDP-alpha-D-galactose  (unknownCompartment1)
   Genes: MBLCLPDI_00368
   Note: Included by getKEGGModelFromOrganism (using HMMs)

2. UDP-alpha-D-galactopyranose furanomutase
   UDP-alpha-D-galactose ⇌ UDP-alpha-D-galactofuranose  (unknownCompartment1)
   Genes: MBLCLPDI_01524
   Note: Included by getKEGGModelFromOrganism (using HMMs)

3. alpha-D-Glucose 1-phosphate 1,6-phosphomutase
   D-Glucose 1-phosphate ⇌ alpha-D-Glucose 6-phosphate  (unknownCompartment1)
   Genes: MBLCLPDI_00411
   Note: Included by getKEGGModelFromOrganism (using HMMs)

4. ATP:alpha-D-glucose 6-phosphotransferase
   ATP + alpha-D-Glucose ⇌ ADP + alpha-D-Glucose 6-phosphate  (unknownCompartment1)
   Genes: MBLCLPDI_01341
   Note: Included by getKEGGModelFromOrganism (using HMMs)

5. alpha-D-Glucose 6-phosphate ketol-isomerase
   alpha-D-Glucose 6-phosphate ⇌ beta-D-Fructose 6-phosphate  (unknownCompartment1)
   Genes: MBLCLPDI_00462
   Note: Included by getKEGGModelFromOrganism (using HMMs)

6. ATP:alpha-D-galactose 1-phosphotransferase
   ATP + alpha-D-Galactose ⇌ ADP + alpha-D-Galactose 1-phosphate  (unknownCompartment1)
   Genes: MBLCLPDI_01933
   Note: Included by getKEGGModelFromOrganism (using HMMs)

7. UDP-L-arabinose 4-epimerase
   UDP-L-arabinose ⇌ UDP-D-xylose  (unknownCompartment1)
   Genes: MBLCLPDI_00368
   Note: Included by getKEGGModelFromOrganism (using HMMs)

8. D-mannose 6-phosphate 1,6-phosphomutase
   D-Mannose 6-phosphate ⇌ D-Mannose 1-phosphate  (unknownCompartment1)
   Genes: MBLCLPDI_00411
   Note: Included by getKEGGModelFromOrganism (using HMMs)

9. D-Glucosamine 1-phosphate 1,6-phosphomutase;
   alpha-D-Glucosamine 1-phosphate ⇌ D-Glucosamine 6-phosphate  (unknownCompartment1)
   Genes: MBLCLPDI_00450
   Note: Included by getKEGGModelFromOrganism (using HMMs)

10. D-glucosamine-6-phosphate aminohydrolase (ketol isomerizing);
   H2O + D-Glucosamine 6-phosphate → Ammonia + D-Fructose 6-phosphate  (unknownCompartment1)
   Genes: MBLCLPDI_01155
   Note: Included by getKEGGModelFromOrganism (using HMMs)

11. L-glutamine:D-fructose-6-phosphate isomerase (deaminating);
   L-Glutamine + D-Fructose 6-phosphate ⇌ L-Glutamate + D-Glucosamine 6-phosphate  (unknownCompartment1)
   Genes: MBLCLPDI_00451
   Note: Included by getKEGGModelFromOrganism (using HMMs)

12. UDP-N-acetylmuramate:NADP+ oxidoreductase
   NAD+ + UDP-N-acetylmuramate ⇌ NADH + H+ + UDP-N-acetyl-3-(1-carboxyvinyl)-D-glucosamine  (unknownCompartment1)
   Genes: MBLCLPDI_00444
   Note: Included by getKEGGModelFromOrganism (using HMMs)

13. Phosphoenolpyruvate:UDP-N-acetyl-D-glucosamine 1-carboxyvinyl-transferase
   UDP-N-acetyl-alpha-D-glucosamine + Phosphoenolpyruvate ⇌ Orthophosphate + UDP-N-acetyl-3-(1-carboxyvinyl)-D-glucosamine  (unknownCompartment1)
   Genes: MBLCLPDI_00519 or MBLCLPDI_00250
   Note: Included by getKEGGModelFromOrganism (using HMMs)

14. UDP-N-acetylmuramate:NADP+ oxidoreductase
   NADP+ + UDP-N-acetylmuramate ⇌ NADPH + H+ + UDP-N-acetyl-3-(1-carboxyvinyl)-D-glucosamine  (unknownCompartment1)
   Genes: MBLCLPDI_00444
   Note: Included by getKEGGModelFromOrganism (using HMMs)

15. Acetyl-CoA:D-glucosamine-1-phosphate N-acetyltransferase
   Acetyl-CoA + alpha-D-Glucosamine 1-phosphate ⇌ CoA + N-Acetyl-alpha-D-glucosamine 1-phosphate  (unknownCompartment1)
   Genes: MBLCLPDI_00238
   Note: Included by getKEGGModelFromOrganism (using HMMs)

16. UTP:N-acetyl-alpha-D-glucosamine-1-phosphate uridylyltransferase
   UTP + N-Acetyl-alpha-D-glucosamine 1-phosphate ⇌ Diphosphate + UDP-N-acetyl-alpha-D-glucosamine  (unknownCompartment1)
   Genes: MBLCLPDI_00238
   Note: Included by getKEGGModelFromOrganism (using HMMs)

17. UDP-N-acetyl-D-glucosamine 2-epimerase
   UDP-N-acetyl-alpha-D-glucosamine ⇌ UDP-N-acetyl-D-mannosamine  (unknownCompartment1)
   Genes: MBLCLPDI_00341 or MBLCLPDI_01539
   Note: Included by getKEGGModelFromOrganism (using HMMs)

18. UDP-4-deoxy-4-formamido-L-arabinose:undecaprenyl-phosphate 4-deoxy-4-formamido-L-arabinosyltransferase
   UDP-L-Ara4FN + di-trans,poly-cis-Undecaprenyl phosphate ⇌ UDP + Undecaprenyl phosphate alpha-L-Ara4FN  (unknownCompartment1)
   Genes: MBLCLPDI_01526
   Note: Included by getKEGGModelFromOrganism (using HMMs)

19. UDP-L-arabinopyranose furanomutase
   UDP-L-arabinose ⇌ UDP-L-arabinofuranose  (unknownCompartment1)
   Genes: MBLCLPDI_01524
   Note: Included by getKEGGModelFromOrganism (using HMMs)

Genes: MBLCLPDI_00368, MBLCLPDI_00238, MBLCLPDI_00341, MBLCLPDI_01539, MBLCLPDI_01524, MBLCLPDI_00519, MBLCLPDI_00250, MBLCLPDI_01155, MBLCLPDI_00451, MBLCLPDI_00411, MBLCLPDI_01933, MBLCLPDI_01341, MBLCLPDI_00450, MBLCLPDI_00462, MBLCLPDI_00444, MBLCLPDI_01526

Subsystem: Amino sugar and nucleotide sugar metabolism